SRR9219816.asm1 (Gibbons-Lab/2021_microbiome_course_data): Glycine and Serine Metabolism
Organism: an organism or community that the file does not name
10 reactions and 10 genes.
The model file names no subsystems; reactions are grouped by the subsystem or pathway that their identifiers have in BiGG, VMH, KEGG or MetaCyc, so a group may be only a fragment of its pathway.

1. Glycerate kinase (GLYCK2), EC 2.7.1.165, 2.7.1.31
   ATP + (R)-Glycerate -> D-Glycerate 2-phosphate + ADP + H+  (cytosol)
   Genes: k141_16_290 or k141_43_110

2. Phosphoglycerate dehydrogenase (PGCD), EC 1.1.1.95
   3-Phospho-D-glycerate + NAD+ -> 3-Phosphohydroxypyruvate + H+ + NADH  (cytosol)
   Genes: k141_24_117 or k141_35_13

3. Phosphoserine transaminase (PSERT), EC 2.6.1.52
   3-Phosphohydroxypyruvate + L-Glutamate -> 2-Oxoglutarate + O-Phospho-L-serine  (cytosol)

4. Phosphoserine phosphatase (L-serine) (PSP_L), EC 3.1.3.3
   H2O + O-Phospho-L-serine -> Phosphate + L-Serine  (cytosol)
   Genes: k141_43_25

5. Glycine hydroxymethyltransferase, reversible (GHMT2r), EC 2.1.2.1
   L-Serine + 5,6,7,8-Tetrahydrofolate <-> Glycine + H2O + 5,10-Methylenetetrahydrofolate  (cytosol)
   Genes: k141_16_189

6. Glycine C-acetyltransferase (GLYAT), EC 2.3.1.29, 2.3.1.37
   Acetyl-CoA + Glycine <-> L-2-Amino-3-oxobutanoate + CoA  (cytosol)
   Genes: k141_25_61

7. L-serine deaminase (SERD_L), EC 4.3.1.15, 4.3.1.17, 4.3.1.19
   L-Serine -> Ammonium + Pyruvate  (cytosol)
   Genes: k141_50_9 or (k141_50_10 and k141_50_9)

8. Sarcosine oxidase (SARCOX), EC 1.5.3.1
   H2O + O2 + Sarcosine -> Formaldehyde + Glycine + Hydrogen peroxide  (cytosol)

9. D-serine deaminase (SERD_D), EC 4.3.1.18
   D-Serine -> Ammonium + Pyruvate  (cytosol)
   Genes: k141_50_9

10. L-threonine dehydrogenase (THRD), EC 1.1.1.103
   NAD+ + L-Threonine -> L-2-Amino-3-oxobutanoate + H+ + NADH  (cytosol)
   Genes: k141_25_62